# Phosphatidylcholine Biosynthesis PC(15:1(11Z)/16:1(9Z)) (SMP0002587, PW002857)

Organism: Saccharomyces cerevisiae
Category: Metabolite Pathway / Metabolic

## Summary
Phosphatidyl ethanolamine reacts with S-adenosylmethionine through a phosphatdylethanolamine N-methyltransferase resulting in the release of hydrogen ion and S-adenosylhomocysteine an a PE-NMe. The PE-NMe reacts with S'-adenosylmethionine through a phosphotidyl-N-methylethanolamine N-methyltransferase resulting in the release of hydrogen ion, s-adenosylhomocysteine and PE-NMe2. The PE-NMe2 reacts with s-adenosylmethionine through a phosphotidyl-N-methylethanolamine N-methyltransferase resuilting in the release of hydrogen ion, s-adenosylhomocysteine and PC

## Proteins
Phosphatidyl-N-methylethanolamine N-methyltransferase (OPI3, P05375); Phosphatidylethanolamine N-methyltransferase (CHO2, P05374)

## Metabolites
Hydrogen Ion; PC(15:1(11Z)/16:1(9Z)); PE(15:1(11Z)/16:1(9Z)); PE-NMe(15:1(11Z)/16:1(9Z)); PE-NMe2(15:1(11Z)/16:1(9Z)); S-Adenosylhomocysteine; S-Adenosylmethionine

## Reactions and transport
1. PE(15:1(11Z)/16:1(9Z)) + S-Adenosylmethionine => S-Adenosylhomocysteine + Hydrogen Ion + PE-NMe(15:1(11Z)/16:1(9Z)); catalysed by Phosphatidylethanolamine N-methyltransferase (CHO2); EC 2.1.1.17
2. PE-NMe(15:1(11Z)/16:1(9Z)) + S-Adenosylmethionine => PE-NMe2(15:1(11Z)/16:1(9Z)) + S-Adenosylhomocysteine + Hydrogen Ion; catalysed by Phosphatidyl-N-methylethanolamine N-methyltransferase (OPI3); EC 2.1.1.17,2.1.1.71
3. PE-NMe2(15:1(11Z)/16:1(9Z)) + S-Adenosylmethionine => S-Adenosylhomocysteine + PC(15:1(11Z)/16:1(9Z)) + Hydrogen Ion; catalysed by Phosphatidyl-N-methylethanolamine N-methyltransferase (OPI3)

## References
PMID 20656373, PMID 11115895, PMID 16246068, PMID 8585325, PMID 2445736, PMID 9169869, PMID 8840504, PMID 8641269